Purine and Pyrimidine Biosynthesis in Escherichia coli str. K-12 substr. MG1655
Subsystem of m9-EX_glyc_e:5.0-deletion_crpContext_Model (extrevaro/e-merlin), a genome-scale metabolic model of Escherichia coli str. K-12 substr. MG1655. It holds 22 reactions and 21 genes.
The model file names no subsystems; reactions are grouped by the subsystem or pathway that their identifiers have in BiGG, VMH, KEGG or MetaCyc, so a group may be only a fragment of its pathway.

1. Phosphoribosylaminoimidazole carboxylase (mutase rxn) (AIRC3), EC 5.4.99.18
   5-amino-1-(5-phospho-D-ribosyl)imidazole-4-carboxylate <-> 5-phosphoribosyl-5-carboxyaminoimidazole  (cytosol)
   Genes: purE [b0523]

2. Adenylosuccinate synthase (ADSS), EC 6.3.4.4
   L-Aspartate + GTP C10H12N5O14P3 + IMP C10H11N4O8P -> N6-(1,2-Dicarboxyethyl)-AMP + GDP C10H12N5O11P2 + 2 H+ + Phosphate  (cytosol)
   Genes: purA [b4177]

3. Adenylsuccinate lyase (ADSL1r), EC 4.3.2.2
   N6-(1,2-Dicarboxyethyl)-AMP <-> AMP C10H12N5O7P + Fumarate  (cytosol)
   Genes: purB [b1131]

4. Adenylosuccinate lyase (ADSL2r), EC 4.3.2.2
   (S)-2-[5-Amino-1-(5-phospho-D-ribosyl)imidazole-4-carboxamido]succinate <-> 5-Amino-1-(5-Phospho-D-ribosyl)imidazole-4-carboxamide + Fumarate  (cytosol)
   Genes: purB [b1131]

5. Phosphoribosylaminoimidazolecarboxamide formyltransferase (AICART), EC 2.1.2.3
   10-Formyltetrahydrofolate + 5-Amino-1-(5-Phospho-D-ribosyl)imidazole-4-carboxamide <-> 5-Formamido-1-(5-phospho-D-ribosyl)imidazole-4-carboxamide + 5,6,7,8-Tetrahydrofolate  (cytosol)
   Genes: purH [b4006]

6. IMP cyclohydrolase (IMPC), EC 2.1.2.3, 3.5.4.10
   H2O + IMP C10H11N4O8P <-> 5-Formamido-1-(5-phospho-D-ribosyl)imidazole-4-carboxamide  (cytosol)
   Genes: purH [b4006]

7. Phosphoribosylglycinamide formyltransferase (GARFT), EC 2.1.2.2
   10-Formyltetrahydrofolate + N1-(5-Phospho-D-ribosyl)glycinamide <-> N2-Formyl-N1-(5-phospho-D-ribosyl)glycinamide + H+ + 5,6,7,8-Tetrahydrofolate  (cytosol)
   Genes: purN [b2500]

8. Phosphoribosylformylglycinamidine synthase (PRFGS), EC 6.3.5.3
   ATP C10H12N5O13P3 + N2-Formyl-N1-(5-phospho-D-ribosyl)glycinamide + L-Glutamine + H2O -> ADP C10H12N5O10P2 + 2-(Formamido)-N1-(5-phospho-D-ribosyl)acetamidine + L-Glutamate + H+ + Phosphate  (cytosol)
   Genes: purL [b2557]

9. Phosphoribosylaminoimidazole synthase (PRAIS), EC 6.3.3.1
   ATP C10H12N5O13P3 + 2-(Formamido)-N1-(5-phospho-D-ribosyl)acetamidine -> ADP C10H12N5O10P2 + 5-amino-1-(5-phospho-D-ribosyl)imidazole + 2 H+ + Phosphate  (cytosol)
   Genes: purM [b2499]

10. Phosphoribosylaminoimidazole carboxylase (AIRC2), EC 6.3.4.18
   5-amino-1-(5-phospho-D-ribosyl)imidazole + ATP C10H12N5O13P3 + Bicarbonate -> ADP C10H12N5O10P2 + 5-phosphoribosyl-5-carboxyaminoimidazole + H+ + Phosphate  (cytosol)
   Genes: purK [b0522]

11. Aspartate carbamoyltransferase (ASPCT), EC 2.1.3.2
   L-Aspartate + Carbamoyl phosphate -> N-Carbamoyl-L-aspartate + H+ + Phosphate  (cytosol)
   Genes: pyrB [b4245] or (pyrI [b4244] and pyrB [b4245])

12. Dihydroorotase (DHORTS), EC 3.5.2.3
   (S)-Dihydroorotate + H2O <-> N-Carbamoyl-L-aspartate + H+  (cytosol)
   Genes: pyrC [b1062]

13. CTP synthase (glutamine) (CTPS2), EC 6.3.4.2
   ATP C10H12N5O13P3 + L-Glutamine + H2O + UTP C9H11N2O15P3 -> ADP C10H12N5O10P2 + CTP C9H12N3O14P3 + L-Glutamate + 2 H+ + Phosphate  (cytosol)
   Genes: pyrG [b2780]

14. Dihydoorotic acid dehydrogenase (quinone8) (DHORD2)
   (S)-Dihydroorotate + Ubiquinone-8 -> Orotate C5H3N2O4 + Ubiquinol-8  (cytosol)
   Genes: pyrD [b0945]

15. Orotate phosphoribosyltransferase (ORPT), EC 2.4.2.10
   Orotidine 5'-phosphate + Diphosphate <-> Orotate C5H3N2O4 + 5-Phospho-alpha-D-ribose 1-diphosphate  (cytosol)
   Genes: pyrE [b3642]

16. Glutamine phosphoribosyldiphosphate amidotransferase (GLUPRT), EC 2.4.2.14
   L-Glutamine + H2O + 5-Phospho-alpha-D-ribose 1-diphosphate -> L-Glutamate + Diphosphate + 5-Phospho-beta-D-ribosylamine  (cytosol)
   Genes: purF [b2312]

17. Phosphoribosylglycinamide synthase (PRAGSr), EC 6.3.4.13
   ATP C10H12N5O13P3 + Glycine + 5-Phospho-beta-D-ribosylamine <-> ADP C10H12N5O10P2 + N1-(5-Phospho-D-ribosyl)glycinamide + H+ + Phosphate  (cytosol)
   Genes: purD [b4005]

18. GAR transformylase-T (GART), EC 2.1.2, 2.1.2.-
   ATP C10H12N5O13P3 + Formate + N1-(5-Phospho-D-ribosyl)glycinamide -> ADP C10H12N5O10P2 + N2-Formyl-N1-(5-phospho-D-ribosyl)glycinamide + H+ + Phosphate  (cytosol)
   Genes: purT [b1849]

19. IMP dehydrogenase (IMPD), EC 1.1.1.205
   H2O + Nicotinamide adenine dinucleotide + IMP C10H11N4O8P -> H+ + Nicotinamide adenine dinucleotide - reduced + Xanthosine 5'-phosphate  (cytosol)
   Genes: guaB [b2508]

20. GMP synthase (GMPS2), EC 6.3.5.2
   ATP C10H12N5O13P3 + L-Glutamine + H2O + Xanthosine 5'-phosphate -> AMP C10H12N5O7P + L-Glutamate + GMP C10H12N5O8P + 2 H+ + Diphosphate  (cytosol)
   Genes: guaA [b2507]

21. Orotidine-5'-phosphate decarboxylase (OMPDC), EC 4.1.1.23
   H+ + Orotidine 5'-phosphate -> CO2 + UMP C9H11N2O9P  (cytosol)
   Genes: pyrF [b1281]

22. Phosphoribosylaminoimidazolesuccinocarboxamide synthase (PRASCSi), EC 6.3.2.6
   5-amino-1-(5-phospho-D-ribosyl)imidazole-4-carboxylate + L-Aspartate + ATP C10H12N5O13P3 -> (S)-2-[5-Amino-1-(5-phospho-D-ribosyl)imidazole-4-carboxamido]succinate + ADP C10H12N5O10P2 + H+ + Phosphate  (cytosol)
   Genes: purC [b2476]